One subsystem of SRR9205540.asm1 (Gibbons-Lab/2021_microbiome_course_data), a genome-scale metabolic model of an organism or community that the file does not name: 16 reactions and 19 genes.
The model file names no subsystems; reactions are grouped by the subsystem or pathway that their identifiers have in BiGG, VMH, KEGG or MetaCyc, so a group may be only a fragment of its pathway.

- GTP + 3 H2O → 2 5 Diamino 6 hydroxy 4 5 phosphoribosylamino pyrimidine + Formate + 2 H+ + Diphosphate in the cytosol. GTP cyclohydrolase II, encoded by k141_17_145.
- ATP + GTP → AMP + Guanosine 3'-diphosphate 5'-triphosphate + H+ in the cytosol. ATP:GTP 3'-diphosphotransferase (EC 2.7.6.5), encoded by k141_17_196.
- H2O + NMN → Phosphate + N Ribosylnicotinamide in the cytosol. Nicotinamide ribonucleotide phosphohydrolase, encoded by k141_44_264.
- Phosphate + N Ribosylnicotinamide ⇌ Nicotinamide + Alpha-D-Ribose 1-phosphate + H+ in the cytosol. Purine-nucleoside phosphorylase, encoded by k141_17_23.
- Nicotinate D-ribonucleoside + Phosphate ⇌ Nicotinate + Alpha-D-Ribose 1-phosphate + H+ in the cytosol. Nucleotide phosphatase, encoded by k141_17_23.
- Beta-Alanine + ATP + (R)-Pantoate → AMP + (R)-Pantothenate + Diphosphate + H+ in the cytosol. Pantothenate synthase, encoded by k141_68_72.
- D-4'-Phosphopantothenate + CTP + L-Cysteine → N-((R)-4-Phosphopantothenoyl)-L-cysteine + CMP + Diphosphate + H+ in the cytosol. Phosphopantothenate-cysteine ligase, encoded by k141_44_313.
- 4-(1-D-Ribitylamino)-5-aminouracil + 3,4-dihydroxy-2-butanone 4-phosphate → 6,7-Dimethyl-8-(1-D-ribityl)lumazine + 2 H2O + Phosphate in the cytosol. Riboflavin synthase, encoded by k141_44_227.
- Fe2+ + Staphyloferrin A ⇌ Iron bound extracellular staphyloferrin A in the extracellular space. Staphyloferrin A Mediated Iron Acquisition, encoded by k141_44_274.
- Fe2+ + Staphyloferrin B ⇌ Iron bound extracellular staphyloferrin B in the extracellular space. Staphyloferrin B Mediated Iron Acquisition, encoded by k141_44_274.
- 2 Superoxide anion + 2 H+ → Hydrogen peroxide + O2 in the cytosol. Superoxide dismutase, encoded by k141_44_356.
- Hydrogen peroxide + Reduced thioredoxin → 2 H2O + Oxidized thioredoxin in the cytosol. Hydrogen peroxide reductase (thioredoxin) (EC 1.11.1.15, 1.11.1.16), encoded by k141_17_153 or k141_17_36 or k141_44_41 or (k141_17_153 and k141_17_36) or (k141_17_193 and k141_17_36) or (k141_17_36 and k141_44_41) or (k141_32_197 and k141_44_41) or (k141_17_36 and k141_44_40 and k141_44_41).
- ATP + Thiamin → AMP + Thiamine diphosphate + H+ in the cytosol. Thiamine diphosphokinase, no gene assigned.
- GcvH N6-(lipoyl)lysine + Glycine + H+ → CO2 + S-Aminomethyldihydrolipoylprotein (gcvH) in the cytosol. Glycine-cleavage complex, encoded by k141_44_262 and k141_44_323.
- S-Aminomethyldihydrolipoylprotein (gcvH) + 5,6,7,8-Tetrahydrofolate → Dihydrolipolprotein (gcvH) + 5,10-Methylenetetrahydrofolate + Ammonium in the cytosol. Glycine cleavage complex, encoded by k141_19_208 and k141_44_323.
- Dihydrolipolprotein (gcvH) + NAD+ ⇌ GcvH N6-(lipoyl)lysine + H+ + NADH in the cytosol. Glycine-cleavage complex, encoded by k141_17_172 and k141_44_323.

Subsystem: Cofactor and Prosthetic Group Metabolism